One subsystem of Escherichia_47 (cgj-tang/MAMBO_MCMC_run), a genome-scale metabolic model of Escherichia coli IHE3034: 18 reactions and 21 genes.
The model file names no subsystems; reactions are grouped by the subsystem or pathway that their identifiers have in BiGG, VMH, KEGG or MetaCyc, so a group may be only a fragment of its pathway.

reaction | equation | compartment | EC | gene rule | PMID
rxn02313 | NADPH + H+ + L-Sorbose 1P <=> NADP + Sorbitol 6-phosphate | cytosol_0 | 1.1.1.- | fig|714962.3.peg.4526 | -
D-sorbitol-6-phosphate:NAD 2-oxidoreductase | NAD + Sorbitol 6-phosphate <=> NADH + H+ + D-fructose-6-phosphate | cytosol_0 | 1.1.1.140 | ((fig|714962.3.peg.3114) or (fig|714962.3.peg.4531)) or ((fig|714962.3.peg.4531) or (fig|714962.3.peg.3114)) | -
ATP:6-deoxy-L-galactose 1-phosphotransferase | ATP + L-Fucose <=> ADP + H+ + L-Fucose 1-phosphate | cytosol_0 | 2.7.1.52 | fig|714962.3.peg.2446 | -
ATP:D-fructose 1-phosphotransferase | ATP + D-Fructose <=> ADP + H+ + D-fructose-1-phosphate | cytosol_0 | 2.7.1.3 | fig|714962.3.peg.4484 | -
ATP:D-fructose-1-phosphate 6-phosphotransferase | ATP + D-fructose-1-phosphate <=> ADP + H+ + D-fructose-1,6-bisphosphate | cytosol_0 | 2.7.1.56 | ((fig|714962.3.peg.2446) and unknown gene) or (fig|714962.3.peg.762) | -
D-Fructose 1-phosphate D-glyceraldehyde-3-phosphate-lyase | D-fructose-1-phosphate <=> Glycerone-phosphate + D-Glyceraldehyde | cytosol_0 | 4.1.2.13 | fig|714962.3.peg.3343 | -
L-Fuculose-1-phosphate lactaldehyde-lyase | L-Fuculose1-phosphate <=> Glycerone-phosphate + L-Lactaldehyde | cytosol_0 | 4.1.2.17 | (fig|714962.3.peg.3213) or (fig|714962.3.peg.3586) | -
L-Rhamnulose-1-phosphate lactaldehyde-lyase | L-Rhamnulose 1-phosphate <=> Glycerone-phosphate + L-Lactaldehyde | cytosol_0 | 4.1.2.19 | fig|714962.3.peg.4401 | -
ATP:D-glyceraldehyde 3-phosphotransferase | ATP + D-Glyceraldehyde <=> ADP + H+ + Glyceraldehyde3-phosphate | cytosol_0 | 2.7.1.28 | (fig|714962.3.peg.509) or (fig|714962.3.peg.4861) | -
GDP-L-fucose:NADP+ 4-oxidoreductase (3,5-epimerizing) | NADP + GDP-L-fucose <=> NADPH + H+ + GDP-4-dehydro-D-rhamnose | cytosol_0 | 1.1.1.271 | fig|714962.3.peg.2323 | -
L fucose aldose ketose isomerase | L-Fucose <=> L-Fuculose | cytosol_0 | 5.3.1.25, 5.3.1.3 | fig|714962.3.peg.3216 | -
ATP:L-fuculose 1-phosphotransferase | ATP + L-Fuculose <=> ADP + H+ + L-Fuculose1-phosphate | cytosol_0 | 2.7.1.51 | fig|714962.3.peg.3217 | -
L-Rhamnose ketol-isomerase | L-Rhamnose <=> L-Rhamnulose | cytosol_0 | 5.3.1.14 | (fig|714962.3.peg.4402) or (fig|714962.3.peg.4402) | -
ATP:L-rhamnulose 1-phosphotransferase | ATP + L-Rhamnulose <=> ADP + H+ + L-Rhamnulose 1-phosphate | cytosol_0 | 2.7.1.5 | fig|714962.3.peg.4403 | -
D-Mannitol-1-phosphate phosphohydrolase | H2O + D-mannitol-1-phosphate <=> Phosphate + D-Mannitol | cytosol_0 | 3.1.3.22 | fig|714962.3.peg.1052 | -
D-Mannose 6-phosphate 1,6-phosphomutase | D-mannose-6-phosphate <=> D-Mannose1-phosphate | cytosol_0 | 5.4.2.8 | fig|714962.3.peg.2318 | -
GTP:alpha-D-mannose-1-phosphate guanylyltransferase | GTP + D-Mannose1-phosphate <=> PPi + GDP-mannose | cytosol_0 | 2.7.7.13 | (fig|714962.3.peg.2320) or (fig|714962.3.peg.2320) | -
GDP mannose 4 6 hydro lyase GDP 4 dehydro 6 deoxy D mannose forming | GDP-mannose => H2O + GDP-4-dehydro-D-rhamnose | cytosol_0 | 4.2.1.47 | fig|714962.3.peg.2324 | -

Subsystem: Fructose and mannose metabolism